Pathway: Styrene degradation - Yersinia enterocolitica 2516-87
KEGG pathway yet00643
Organism: Yersinia enterocolitica 2516-87 (Prokaryotes > Bacteria > Enterobacteria > Yersinia)
Projected from a reference pathway through KEGG orthologs, so not all of it need apply to this organism.
Class: Metabolism > Xenobiotics biodegradation and metabolism

## Reactions
- Acrylamide => Acrylic acid. Acrylic acid + Ammonia <=> Acrylamide + H2O (R05551, EC 3.5.1.4). Catalysed by amidase: CH48_2523.
- 2-Phenylacetamide => Phenylacetic acid. 2-Phenylacetamide + H2O <=> Phenylacetic acid + Ammonia (R02540, EC 3.5.1.4). Catalysed by amidase: CH48_2523.
